A KEGG organism pathway
Organism: Francisella tularensis subsp. tularensis TI0902 (Prokaryotes > Bacteria > other Gammaproteobacteria > Francisella) (part 2 of 2)
Genes are placed on KEGG's reference pathway by orthology. The organism may not use every step.

Further reactions:
Propanoyl-CoA + Acetyl-CoA <=> 2-Methylacetoacetyl-CoA. Propanoyl-CoA + Acetyl-CoA <=> CoA + 2-Methylacetoacetyl-CoA (R00927, EC 2.3.1.16). Catalysed by acetyl-CoA acyltransferase: fadA.
Malonyl-CoA <=> Dodecanoyl-[acyl-carrier protein]. Malonyl-CoA + Acetyl-CoA <=> Dodecanoyl-[acyl-carrier protein] (R11671). Catalysed by 3-oxoacyl-[acyl-carrier protein] reductase: FTV_0913, fabG (FTV_1315); enoyl-[acyl-carrier protein] reductase I: fabI (FTV_0738); [acyl-carrier-protein] S-malonyltransferase: FTV_1314.
L-Aspartate <=> Oxaloacetate. L-Aspartate + 2-Oxoglutarate <=> Oxaloacetate + L-Glutamate (R00355, EC 2.6.1.1). Catalysed by aspartate aminotransferase: aspC1, aspC2.
Oxaloacetate <=> Phosphoenolpyruvate. ATP + Oxaloacetate <=> ADP + Phosphoenolpyruvate + CO2 (R00341, EC 4.1.1.49). Catalysed by phosphoenolpyruvate carboxykinase (ATP): pckA (FTV_0416).
Pyruvate <=> Phosphoenolpyruvate. ATP + Pyruvate <=> ADP + Phosphoenolpyruvate (R00200, EC 2.7.1.40). Catalysed by pyruvate kinase: pyk (FTV_1306).
Pyruvate <=> Acetyl-CoA. Pyruvate + CoA + NAD+ <=> Acetyl-CoA + CO2 + NADH + H+ (R00209, EC 1.2.1.104). Catalysed by pyruvate dehydrogenase E1 component: aceE (FTV_1416); dihydrolipoyl dehydrogenase: lpd; pyruvate dehydrogenase E2 component (dihydrolipoyllysine-residue acetyltransferase): aceF (FTV_1415).
Sinapyl alcohol <=> Syringyl lignin (R03919, EC 1.11.1.21). Catalysed by catalase-peroxidase: katG (FTV_0679).
L-Tyrosine <=> 3-(4-Hydroxyphenyl)pyruvate. L-Tyrosine + 2-Oxoglutarate <=> 3-(4-Hydroxyphenyl)pyruvate + L-Glutamate (R00734, EC 2.6.1.1). Catalysed by aspartate aminotransferase: aspC1, aspC2.
Coniferyl alcohol <=> Guaiacyl lignin (R02596, EC 1.11.1.21). Catalysed by catalase-peroxidase: katG.
4-Coumaryl alcohol <=> p-Hydroxyphenyl lignin (R04007, EC 1.11.1.21). Catalysed by catalase-peroxidase: katG.
Dimethylallyl diphosphate <=> tRNA containing 6-isopentenyladenosine. Dimethylallyl diphosphate + tRNA adenine <=> Diphosphate + tRNA containing 6-isopentenyladenosine (R01122, EC 2.5.1.75). Catalysed by tRNA dimethylallyltransferase: miaA (FTV_0589).
Dimethylallyl diphosphate <=> 1-Hydroxy-2-methyl-2-butenyl 4-diphosphate. Dimethylallyl diphosphate + 2 Oxidized ferredoxin + H2O <=> 1-Hydroxy-2-methyl-2-butenyl 4-diphosphate + 2 Reduced ferredoxin + 2 H+ (R08210, EC 1.17.7.4). Catalysed by 4-hydroxy-3-methylbut-2-en-1-yl diphosphate reductase: ispH.
6-Amino-6-deoxyfutalosine <=> Dehypoxanthine futalosine. 6-Amino-6-deoxyfutalosine + H2O <=> Dehypoxanthine futalosine + Adenine (R10668, EC 3.2.2.30). Catalysed by adenosylhomocysteine/aminodeoxyfutalosine nucleosidase: mtn (FTV_0368).
Menaquinone <=> Menaquinol. Menaquinone + H+ + NADH <=> Menaquinol + NAD+ (R02964, EC 1.6.5.2). Catalysed by NAD(P)H dehydrogenase (quinone): wrbA (FTV_0199).
Phylloquinol <=> Phylloquinone. Phylloquinone + NADH + H+ <=> Phylloquinol + NAD+ (R03816, EC 1.6.5.2). Catalysed by NAD(P)H dehydrogenase (quinone): wrbA.
L-Histidine <=> Histamine. L-Histidine <=> Histamine + CO2 (R01167, EC 4.1.1.22). Catalysed by histidine decarboxylase: hdc (FTV_0623).
2-Oxoglutarate <=> Succinyl-CoA. 2-Oxoglutarate + CoA + NAD+ <=> Succinyl-CoA + CO2 + NADH + H+ (R08549, EC 1.2.1.105). Catalysed by 2-oxoglutarate dehydrogenase E1 component: sucA (FTV_0072); dihydrolipoyl dehydrogenase: lpd; 2-oxoglutarate dehydrogenase E2 component (dihydrolipoamide succinyltransferase): sucB (FTV_0073).
Uroporphyrinogen I <=> Coproporphyrinogen I. Uroporphyrinogen I <=> Coproporphyrinogen I + 4 CO2 (R04972, EC 4.1.1.37). Catalysed by uroporphyrinogen decarboxylase: hemE.
Heme <=> Heme O. Heme + H2O + trans,trans-Farnesyl diphosphate <=> Heme O + Diphosphate (R07411, EC 2.5.1.141). Catalysed by heme o synthase: cyoE (FTV_0264).
3-Phospho-D-glycerate <=> 3-Phospho-D-glyceroyl phosphate. ATP + 3-Phospho-D-glycerate <=> ADP + 3-Phospho-D-glyceroyl phosphate (R01512, EC 2.7.2.3). Catalysed by phosphoglycerate kinase: pgk (FTV_1307).
3-Phospho-D-glycerate <=> 3-Phosphonooxypyruvate. 3-Phospho-D-glycerate + NAD+ <=> 3-Phosphonooxypyruvate + NADH + H+ (R01513, EC 1.1.1.95). Catalysed by D-3-phosphoglycerate dehydrogenase / 2-oxoglutarate reductase: serA (FTV_1178).
L-Serine <=> Pyruvate. L-Serine <=> Pyruvate + Ammonia (R00220, EC 4.3.1.17). Catalysed by L-serine dehydratase: sdaA (FTV_0538).
L-Serine <=> O-Phospho-L-serine. O-Phospho-L-serine + H2O <=> L-Serine + Orthophosphate (R00582, EC 3.1.3.3). Catalysed by phosphoserine phosphatase: FTV_0529.
O-Phospho-L-serine <=> 3-Phosphonooxypyruvate. O-Phospho-L-serine + 2-Oxoglutarate <=> 3-Phosphonooxypyruvate + L-Glutamate (R04173, EC 2.6.1.52). Catalysed by phosphoserine aminotransferase: serC (FTV_0523).
2-Oxo-5-methylthiopentanoic acid <=> Homomethionine. 2-Oxo-5-methylthiopentanoic acid + L-Amino acid <=> Homomethionine + 2-Oxo acid (R08622, EC 2.6.1.-). Catalysed by branched-chain amino acid aminotransferase: ilvE.
2-Phospho-D-glycerate <=> Phosphoenolpyruvate. 2-Phospho-D-glycerate <=> Phosphoenolpyruvate + H2O (R00658, EC 4.2.1.11). Catalysed by enolase 1/2/3: eno (FTV_0667).
2-Phospho-D-glycerate <=> 3-Phospho-D-glycerate (R01518, EC 5.4.2.12). Catalysed by 2,3-bisphosphoglycerate-independent phosphoglycerate mutase: gpmI (FTV_1271).
Ammonia <=> L-Glutamine. L-Glutamine + H2O <=> L-Glutamate + Ammonia (R00256, EC 3.5.1.2, 6.3.5.5). Catalysed by glutaminase: FTV_0184; carbamoyl-phosphate synthase large subunit: carB; carbamoyl-phosphate synthase small subunit: carA.
L-Proline <=> (S)-1-Pyrroline-5-carboxylate. L-Proline + NAD+ <=> (S)-1-Pyrroline-5-carboxylate + NADH + H+ (R01248, EC 1.5.1.2). Catalysed by pyrroline-5-carboxylate reductase: proC (FTV_1487).
L-Proline <=> (S)-1-Pyrroline-5-carboxylate. L-Proline + NADP+ <=> (S)-1-Pyrroline-5-carboxylate + NADPH + H+ (R01251, EC 1.5.1.2). Catalysed by pyrroline-5-carboxylate reductase: proC.
L-Proline <=> (S)-1-Pyrroline-5-carboxylate. L-Proline + Quinone <=> (S)-1-Pyrroline-5-carboxylate + Hydroquinone (R01253, EC 1.5.5.2). Catalysed by RHH-type transcriptional regulator, proline utilization regulon repressor / proline dehydrogenase / delta 1-pyrroline-5-carboxylate dehydrogenase: putA (FTV_1099).
ATP + Glycerol <=> ADP + sn-Glycerol 3-phosphate (R00847, EC 2.7.1.30). Catalysed by glycerol kinase: glpK (FTV_0122).
CDP-diacylglycerol <=> Phosphatidylserine. CDP-diacylglycerol + L-Serine <=> CMP + Phosphatidylserine (R01800, EC 2.7.8.8). Catalysed by CDP-diacylglycerol---serine O-phosphatidyltransferase: FTV_0789.
Phosphatidylserine <=> Phosphatidylethanolamine. Phosphatidylserine <=> Phosphatidylethanolamine + CO2 (R02055, EC 4.1.1.65). Catalysed by phosphatidylserine decarboxylase: psd (FTV_0355).
Phosphatidate <=> CDP-diacylglycerol. CTP + Phosphatidate <=> Diphosphate + CDP-diacylglycerol (R01799, EC 2.7.7.41). Catalysed by phosphatidate cytidylyltransferase: cdsA (FTV_0296).
CDP-diacylglycerol <=> Phosphatidylcholine. CDP-diacylglycerol + Choline <=> CMP + Phosphatidylcholine (R05794, EC 2.7.8.24). Catalysed by phosphatidylcholine synthase: pcs (FTV_1491).
Phosphatidate <=> 1-Acyl-sn-glycerol 3-phosphate. Phosphatidate + CoA <=> 1-Acyl-sn-glycerol 3-phosphate + Acyl-CoA (R02241, EC 2.3.1.51). Catalysed by 1-acyl-sn-glycerol-3-phosphate acyltransferase: FTV_1678, FTV_1679.
Phosphatidylcholine <=> 1,2-Diacyl-sn-glycerol. Phosphatidylcholine + H2O <=> 1,2-Diacyl-sn-glycerol + Choline phosphate (R01312, EC 3.1.4.3). Catalysed by phospholipase C: acpA (FTV_0207).
Phosphatidylethanolamine <=> 1,2-Diacyl-sn-glycerol. Phosphatidylethanolamine + H2O <=> 1,2-Diacyl-sn-glycerol + Ethanolamine phosphate (R02052, EC 3.1.4.3). Catalysed by phospholipase C: acpA.
ADP <=> ATP. ATP + NDP <=> ADP + Nucleoside triphosphate (R00331, EC 2.7.4.6). Catalysed by nucleoside-diphosphate kinase: ndk (FTV_0346).
S-Adenosylmethioninamine + Putrescine <=> Spermidine. S-Adenosylmethioninamine + Putrescine <=> 5'-Methylthioadenosine + Spermidine (R01920, EC 2.5.1.16). Catalysed by spermidine synthase: speE (FTV_0400).
sn-Glycerol 3-phosphate <=> Glycerone phosphate. sn-Glycerol 3-phosphate + NAD+ <=> Glycerone phosphate + NADH + H+ (R00842, EC 1.1.1.94). Catalysed by glycerol-3-phosphate dehydrogenase (NAD(P)+): gpsA (FTV_0826).
sn-Glycerol 3-phosphate <=> Glycerone phosphate. sn-Glycerol 3-phosphate + NADP+ <=> Glycerone phosphate + NADPH + H+ (R00844, EC 1.1.1.94). Catalysed by glycerol-3-phosphate dehydrogenase (NAD(P)+): gpsA.
sn-Glycerol 3-phosphate <=> Glycerone phosphate. sn-Glycerol 3-phosphate + FAD <=> Glycerone phosphate + FADH2 (R00848, EC 1.1.5.3). Catalysed by glycerol-3-phosphate dehydrogenase: glpA (FTV_0123).
sn-Glycerol 3-phosphate <=> 1-Acyl-sn-glycerol 3-phosphate. Acyl phosphate + sn-Glycerol 3-phosphate <=> 1-Acyl-sn-glycerol 3-phosphate + Orthophosphate (R12241, EC 2.3.1.275). Catalysed by acyl phosphate:glycerol-3-phosphate acyltransferase: ygiH (FTV_1073).
D-Ribulose 5-phosphate <=> D-Xylulose 5-phosphate (R01529, EC 5.1.3.1). Catalysed by ribulose-phosphate 3-epimerase: rpe (FTV_0745).
2-Polyprenyl-6-methoxyphenol <=> 2-Polyprenyl-6-methoxy-1,4-benzoquinone. 2-Polyprenyl-6-methoxyphenol + Oxygen <=> 2-Polyprenyl-6-methoxy-1,4-benzoquinone + H2O (R08773, EC 1.14.13.-). Catalysed by 2-octaprenyl-6-methoxyphenol hydroxylase: ubiH.
2-Polyprenyl-6-methoxy-1,4-benzoquinone <=> 2-Polyprenyl-3-methyl-6-methoxy-1,4-benzoquinone. 2-Polyprenyl-6-methoxy-1,4-benzoquinone + S-Adenosyl-L-methionine <=> 2-Polyprenyl-3-methyl-6-methoxy-1,4-benzoquinone + S-Adenosyl-L-homocysteine (R08774). Catalysed by demethylmenaquinone methyltransferase / 2-methoxy-6-polyprenyl-1,4-benzoquinol methylase: ubiE.
2-Polyprenyl-3-methyl-6-methoxy-1,4-benzoquinone <=> 2-Polyprenyl-3-methyl-5-hydroxy-6-methoxy-1,4-benzoquinone. 2-Polyprenyl-3-methyl-6-methoxy-1,4-benzoquinone + Reduced acceptor + Oxygen <=> 2-Polyprenyl-3-methyl-5-hydroxy-6-methoxy-1,4-benzoquinone + Acceptor + H2O (R08775, EC 1.14.13.-). Catalysed by 3-demethoxyubiquinol 3-hydroxylase: FTV_0500.
D-Fructose 1,6-bisphosphate <=> Glycerone phosphate + D-Glyceraldehyde 3-phosphate (R01068, EC 4.1.2.13). Catalysed by fructose-bisphosphate aldolase, class II: fbaB (FTV_1305).
D-Glyceraldehyde 3-phosphate <=> Glycerone phosphate (R01015, EC 5.3.1.1). Catalysed by triosephosphate isomerase (TIM): tpiA (FTV_0076).
D-Glyceraldehyde 3-phosphate <=> 3-Phospho-D-glyceroyl phosphate. D-Glyceraldehyde 3-phosphate + Orthophosphate + NAD+ <=> 3-Phospho-D-glyceroyl phosphate + NADH + H+ (R01061, EC 1.2.1.12). Catalysed by glyceraldehyde 3-phosphate dehydrogenase (phosphorylating): gapA (FTV_1308).
D-Glyceraldehyde 3-phosphate + D-Fructose 6-phosphate <=> D-Erythrose 4-phosphate + D-Xylulose 5-phosphate. D-Fructose 6-phosphate + D-Glyceraldehyde 3-phosphate <=> D-Erythrose 4-phosphate + D-Xylulose 5-phosphate (R01067, EC 2.2.1.1). Catalysed by transketolase: tktA (FTV_1309).
D-Glyceraldehyde 3-phosphate + Sedoheptulose 7-phosphate <=> D-Xylulose 5-phosphate + D-Ribose 5-phosphate. Sedoheptulose 7-phosphate + D-Glyceraldehyde 3-phosphate <=> D-Ribose 5-phosphate + D-Xylulose 5-phosphate (R01641, EC 2.2.1.1). Catalysed by transketolase: tktA.
D-Ribose 5-phosphate <=> 5-Phospho-alpha-D-ribose 1-diphosphate. ATP + D-Ribose 5-phosphate <=> AMP + 5-Phospho-alpha-D-ribose 1-diphosphate (R01049, EC 2.7.6.1). Catalysed by ribose-phosphate pyrophosphokinase: prsA (FTV_0633).
D-Ribose 5-phosphate <=> D-Ribulose 5-phosphate (R01056, EC 5.3.1.6). Catalysed by ribose 5-phosphate isomerase A: rpiA (FTV_1157).
D-Glyceraldehyde 3-phosphate + Sedoheptulose 7-phosphate <=> D-Erythrose 4-phosphate + D-Fructose 6-phosphate. Sedoheptulose 7-phosphate + D-Glyceraldehyde 3-phosphate <=> D-Erythrose 4-phosphate + D-Fructose 6-phosphate (R08575, EC 2.2.1.2). Catalysed by transaldolase: talA (FTV_1045).
D-Fructose 6-phosphate <=> D-Fructose 1,6-bisphosphate. D-Fructose 1,6-bisphosphate + H2O <=> D-Fructose 6-phosphate + Orthophosphate (R00762, EC 3.1.3.11). Catalysed by fructose-1,6-bisphosphatase II: glpX (FTV_1552).
2-Oxoadipate <=> Glutaryl-CoA. 2-Oxoadipate + CoA + NAD+ <=> Glutaryl-CoA + CO2 + NADH + H+ (R01933, EC 1.2.1.-). Catalysed by dihydrolipoyl dehydrogenase: lpd; 2-oxoglutarate dehydrogenase E2 component (dihydrolipoamide succinyltransferase): sucB.
Indole <=> L-Tryptophan. L-Serine + Indole <=> L-Tryptophan + H2O (R00674, EC 4.2.1.20). Catalysed by tryptophan synthase alpha chain: trpA; tryptophan synthase beta chain: trpB.
S-Adenosyl-L-methionine <=> S-Adenosylmethioninamine. S-Adenosyl-L-methionine + H+ <=> S-Adenosylmethioninamine + CO2 (R00178, EC 4.1.1.50). Catalysed by S-adenosylmethionine decarboxylase: speH (FTV_0399).
L-Arginine <=> Agmatine. L-Arginine <=> Agmatine + CO2 (R00566, EC 4.1.1.19). Catalysed by arginine decarboxylase: speA (FTV_0401).
Agmatine <=> N-Carbamoylputrescine. Agmatine + H2O <=> N-Carbamoylputrescine + Ammonia (R01416, EC 3.5.3.12). Catalysed by agmatine deiminase: FTV_0403.
Isocitrate <=> Oxalosuccinate. Isocitrate + NADP+ <=> Oxalosuccinate + NADPH + H+ (R01899, EC 1.1.1.42). Catalysed by isocitrate dehydrogenase: idh (FTV_1456).
Oxalosuccinate <=> 2-Oxoglutarate. Oxalosuccinate <=> 2-Oxoglutarate + CO2 (R00268, EC 1.1.1.42). Catalysed by isocitrate dehydrogenase: idh.
(S)-Malate <=> Fumarate. (S)-Malate <=> Fumarate + H2O (R01082, EC 4.2.1.2). Catalysed by fumarate hydratase, class I: fumA (FTV_1523); fumarate hydratase, class II: fumC (FTV_0285).
D-Glucose 1-phosphate <=> alpha-D-Glucose 6-phosphate (R00959, EC 5.4.2.2). Catalysed by phosphoglucomutase: pgm (FTV_0384).
alpha-D-Glucose 6-phosphate <=> beta-D-Glucose 6-phosphate (R02739, EC 5.3.1.9). Catalysed by glucose-6-phosphate isomerase: pgi (FTV_1257).
alpha-D-Glucose 6-phosphate <=> beta-D-Fructose 6-phosphate (R02740, EC 5.3.1.9). Catalysed by glucose-6-phosphate isomerase: pgi.
alpha-D-Glucose 6-phosphate <=> D-Fructose 6-phosphate (R13199, EC 5.3.1.9). Catalysed by glucose-6-phosphate isomerase: pgi.
D-Glucose 1-phosphate <=> D-Glucose 6-phosphate (R08639, EC 5.4.2.2). Catalysed by phosphoglucomutase: pgm.
D-Glucose 6-phosphate <=> D-Glucose. ATP + D-Glucose <=> ADP + D-Glucose 6-phosphate (R00299, EC 2.7.1.2). Catalysed by glucokinase: glk1 (FTV_1238); glucokinase: FTV_0886.
D-Glucose 6-phosphate <=> D-Fructose 6-phosphate (R00771, EC 5.3.1.9). Catalysed by glucose-6-phosphate isomerase: pgi.
1D-myo-Inositol 3-phosphate <=> myo-Inositol. 1D-myo-Inositol 3-phosphate + H2O <=> myo-Inositol + Orthophosphate (R01187, EC 3.1.3.25). Catalysed by myo-inositol-1(or 4)-monophosphatase: suhB (FTV_1322).
Starch <=> D-Glucose 1-phosphate. Starch + Orthophosphate <=> Amylose + D-Glucose 1-phosphate (R02111, EC 2.4.1.1). Catalysed by glycogen phosphorylase: malP (FTV_0387); 4-alpha-glucanotransferase: malA (FTV_0388); pullulanase: pulB (FTV_0382).
Succinate <=> Succinyl-CoA. ATP + Succinate + CoA <=> ADP + Orthophosphate + Succinyl-CoA (R00405, EC 6.2.1.5). Catalysed by succinyl-CoA synthetase alpha subunit: sucD (FTV_0469); succinyl-CoA synthetase beta subunit: sucC (FTV_0470).
Succinate <=> Fumarate. Quinone + Succinate <=> Hydroquinone + Fumarate (R02164, EC 1.3.5.1). Catalysed by succinate dehydrogenase flavoprotein subunit: sdhA (FTV_0070); succinate dehydrogenase iron-sulfur subunit: sdhB (FTV_0071); succinate dehydrogenase cytochrome b subunit: sdhC (FTV_0068); succinate dehydrogenase membrane anchor subunit: sdhD (FTV_0069).
Penicillin <=> Penicilloic acid. Penicillin + H2O <=> Penicilloic acid (R06363, EC 3.5.2.6). Catalysed by beta-lactamase class A: FTV_0571, blaA (FTV_0640).
Fe-coproporphyrin III <=> Coproporphyrin III. Fe-coproporphyrin III + 2 H+ <=> Coproporphyrin III + Fe2+ (R11329, EC 4.99.1.9). Catalysed by protoporphyrin/coproporphyrin ferrochelatase: hemH.
Aminofructose 6-phosphate <=> Iminoerythrose 4-phosphate. Aminofructose 6-phosphate + D-Ribose 5-phosphate <=> Iminoerythrose 4-phosphate + Sedoheptulose 7-phosphate (R06590, EC 2.2.1.1). Catalysed by transketolase: tktA.
AMP <=> ADP. ATP + AMP <=> 2 ADP (R00127, EC 2.7.4.3). Catalysed by adenylate kinase: adk (FTV_1110).
IMP <=> 1-(5'-Phosphoribosyl)-5-formamido-4-imidazolecarboxamide. IMP + H2O <=> 1-(5'-Phosphoribosyl)-5-formamido-4-imidazolecarboxamide (R01127, EC 3.5.4.10). Catalysed by phosphoribosylaminoimidazolecarboxamide formyltransferase / IMP cyclohydrolase: purH (FTV_0190).
IMP <=> Xanthosine 5'-phosphate. IMP + NAD+ + H2O <=> Xanthosine 5'-phosphate + NADH + H+ (R01130, EC 1.1.1.205). Catalysed by IMP dehydrogenase: guaB (FTV_1259).
Xanthosine 5'-phosphate <=> Xanthine. Xanthosine 5'-phosphate + Diphosphate <=> Xanthine + 5-Phospho-alpha-D-ribose 1-diphosphate (R02142, EC 2.4.2.8). Catalysed by hypoxanthine phosphoribosyltransferase: hpt (FTV_0192).
Xanthosine <=> Xanthine. Xanthosine + Orthophosphate <=> Xanthine + alpha-D-Ribose 1-phosphate (R02297, EC 2.4.2.1). Catalysed by purine-nucleoside phosphorylase: deoD (FTV_0723).
L-Asparagine <=> L-Aspartate. L-Asparagine + H2O <=> L-Aspartate + Ammonia (R00485, EC 3.5.1.1). Catalysed by L-asparaginase: ansB (FTV_0431), ansA (FTV_0551); L-asparaginase / beta-aspartyl-peptidase: ans (FTV_0759).
Sulfate <=> Adenylyl sulfate. ATP + Sulfate <=> Diphosphate + Adenylyl sulfate (R00529, EC 2.7.7.4). Catalysed by sulfate adenylyltransferase subunit 1: cysN (FTV_1006).
L-Asparagine <=> L-Aspartate. ATP + L-Aspartate + L-Glutamine + H2O <=> AMP + Diphosphate + L-Asparagine + L-Glutamate (R00578, EC 6.3.5.4). Catalysed by asparagine synthase (glutamine-hydrolysing): wbtH (FTV_1390).
5-Phosphoribosylamine <=> 5-Phospho-alpha-D-ribose 1-diphosphate. 5-Phosphoribosylamine + Diphosphate + L-Glutamate <=> L-Glutamine + 5-Phospho-alpha-D-ribose 1-diphosphate + H2O (R01072, EC 2.4.2.14). Catalysed by amidophosphoribosyltransferase: purF (FTV_1639).
L-Leucine <=> 4-Methyl-2-oxopentanoate. L-Leucine + 2-Oxoglutarate <=> 4-Methyl-2-oxopentanoate + L-Glutamate (R01090, EC 2.6.1.42). Catalysed by branched-chain amino acid aminotransferase: ilvE.
beta-D-Glucose <=> beta-D-Glucose 6-phosphate. ATP + beta-D-Glucose <=> ADP + beta-D-Glucose 6-phosphate (R01600, EC 2.7.1.2). Catalysed by glucokinase: glk1; glucokinase: FTV_0886.
alpha-D-Glucose <=> alpha-D-Glucose 6-phosphate. ATP + alpha-D-Glucose <=> ADP + alpha-D-Glucose 6-phosphate (R01786, EC 2.7.1.2). Catalysed by glucokinase: glk1; glucokinase: FTV_0886.
5-Phosphoribosylamine <=> 5'-Phosphoribosylglycinamide. ATP + 5-Phosphoribosylamine + Glycine <=> ADP + Orthophosphate + 5'-Phosphoribosylglycinamide (R04144, EC 6.3.4.13). Catalysed by fusion protein PurCD: purCD (FTV_0849).
5'-Phosphoribosylglycinamide <=> 5'-Phosphoribosyl-N-formylglycinamide. 10-Formyltetrahydrofolate + 5'-Phosphoribosylglycinamide <=> Tetrahydrofolate + 5'-Phosphoribosyl-N-formylglycinamide (R04325, EC 2.1.2.2). Catalysed by phosphoribosylglycinamide formyltransferase 1: purN (FTV_0850).
5'-Phosphoribosyl-N-formylglycinamide <=> 2-(Formamido)-N1-(5'-phosphoribosyl)acetamidine. ATP + 5'-Phosphoribosyl-N-formylglycinamide + L-Glutamine + H2O <=> ADP + Orthophosphate + 2-(Formamido)-N1-(5'-phosphoribosyl)acetamidine + L-Glutamate (R04463, EC 6.3.5.3). Catalysed by phosphoribosylformylglycinamidine synthase: purL (FTV_1638).
2-(Formamido)-N1-(5'-phosphoribosyl)acetamidine <=> Aminoimidazole ribotide. ATP + 2-(Formamido)-N1-(5'-phosphoribosyl)acetamidine <=> ADP + Orthophosphate + Aminoimidazole ribotide (R04208, EC 6.3.3.1). Catalysed by phosphoribosylformylglycinamidine cyclo-ligase: purM (FTV_0848).
Aminoimidazole ribotide <=> 5-Carboxyamino-1-(5-phospho-D-ribosyl)imidazole. ATP + Aminoimidazole ribotide + HCO3- <=> ADP + Orthophosphate + 5-Carboxyamino-1-(5-phospho-D-ribosyl)imidazole (R07404, EC 6.3.4.18). Catalysed by 5-(carboxyamino)imidazole ribonucleotide synthase: purK (FTV_0852).
5-Carboxyamino-1-(5-phospho-D-ribosyl)imidazole <=> 1-(5-Phospho-D-ribosyl)-5-amino-4-imidazolecarboxylate (R07405, EC 5.4.99.18). Catalysed by 5-(carboxyamino)imidazole ribonucleotide mutase: purE (FTV_0851).
1-(5-Phospho-D-ribosyl)-5-amino-4-imidazolecarboxylate <=> 1-(5'-Phosphoribosyl)-5-amino-4-(N-succinocarboxamide)-imidazole. ATP + 1-(5-Phospho-D-ribosyl)-5-amino-4-imidazolecarboxylate + L-Aspartate <=> ADP + Orthophosphate + 1-(5'-Phosphoribosyl)-5-amino-4-(N-succinocarboxamide)-imidazole (R04591, EC 6.3.2.6). Catalysed by fusion protein PurCD: purCD.
1-(5'-Phosphoribosyl)-5-amino-4-(N-succinocarboxamide)-imidazole <=> 1-(5'-Phosphoribosyl)-5-amino-4-imidazolecarboxamide. 1-(5'-Phosphoribosyl)-5-amino-4-(N-succinocarboxamide)-imidazole <=> Fumarate + 1-(5'-Phosphoribosyl)-5-amino-4-imidazolecarboxamide (R04559, EC 4.3.2.2). Catalysed by adenylosuccinate lyase: purB (FTV_0013).
1-(5'-Phosphoribosyl)-5-amino-4-imidazolecarboxamide <=> 1-(5'-Phosphoribosyl)-5-formamido-4-imidazolecarboxamide. 10-Formyltetrahydrofolate + 1-(5'-Phosphoribosyl)-5-amino-4-imidazolecarboxamide <=> Tetrahydrofolate + 1-(5'-Phosphoribosyl)-5-formamido-4-imidazolecarboxamide (R04560, EC 2.1.2.3). Catalysed by phosphoribosylaminoimidazolecarboxamide formyltransferase / IMP cyclohydrolase: purH.
5'-Phosphoribosylglycinamide <=> 5'-Phosphoribosyl-N-formylglycinamide. Formate + ATP + 5'-Phosphoribosylglycinamide <=> ADP + Orthophosphate + 5'-Phosphoribosyl-N-formylglycinamide (R06974, EC 6.3.1.21). Catalysed by phosphoribosylglycinamide formyltransferase 2: purT (FTV_1683).
2-Octaprenyl-6-methoxy-1,4-benzoquinone <=> 2-Octaprenyl-3-methyl-6-methoxy-1,4-benzoquinone. 2-Octaprenyl-6-methoxy-1,4-benzoquinone + S-Adenosyl-L-methionine <=> 2-Octaprenyl-3-methyl-6-methoxy-1,4-benzoquinone + S-Adenosyl-L-homocysteine (R04990). Catalysed by demethylmenaquinone methyltransferase / 2-methoxy-6-polyprenyl-1,4-benzoquinol methylase: ubiE.
2-Octaprenyl-3-methyl-5-hydroxy-6-methoxy-1,4-benzoquinone <=> Ubiquinone-8. 2-Octaprenyl-3-methyl-5-hydroxy-6-methoxy-1,4-benzoquinone + S-Adenosyl-L-methionine <=> Ubiquinone-8 + S-Adenosyl-L-homocysteine (R05614, EC 2.1.1.64). Catalysed by 2-polyprenyl-6-hydroxyphenyl methylase / 3-demethylubiquinone-9 3-methyltransferase: ubiG.
UDP-glucose <=> D-Glucose 1-phosphate. UTP + D-Glucose 1-phosphate <=> Diphosphate + UDP-glucose (R00289, EC 2.7.7.9). Catalysed by UTP--glucose-1-phosphate uridylyltransferase: galU (FTV_0715).
D-Fructose <=> D-Fructose 6-phosphate. ATP + D-Fructose <=> ADP + D-Fructose 6-phosphate (R00760, EC 2.7.1.4). Catalysed by fructokinase: cscK (FTV_1273).
Sucrose <=> D-Fructose. Sucrose + H2O <=> D-Fructose + D-Glucose (R00801, EC 3.2.1.26). Catalysed by beta-fructofuranosidase: FTV_1564.
Enzyme N6-(dihydrolipoyl)lysine + NAD+ <=> Enzyme N6-(lipoyl)lysine + NADH + H+ (R07618, EC 1.8.1.4). Catalysed by dihydrolipoyl dehydrogenase: lpd.

Other genes on the map:
ppdK (FTV_0233): Pyruvate phosphate dikinase [K01006; EC 2.7.9.1]
plsX (FTV_1312): Phosphate:acyl-ACP acyltransferase PlsX [K03621; EC 2.3.1.274]
FTV_0404: N-carbamoylputrescine amidase [K12251; EC 3.5.1.53]
FTV_0026: Siderophore synthetase superfamily group B [K28702; EC 6.3.2.-]

This pathway is Biosynthesis of secondary metabolites - Francisella tularensis subsp. tularensis TI0902.
KEGG pathway ftt01110

Modules complete in this genome:
Shikimate pathway, phosphoenolpyruvate + erythrose-4P => chorismate (M00022)
Rhizoferrin biosynthesis, ornithine + citrate => rhizoferrin (M01057)

Related pathways:
Glycolysis / Gluconeogenesis; Citrate cycle (TCA cycle); Pentose phosphate pathway; Ubiquinone and other terpenoid-quinone biosynthesis; Arginine biosynthesis; Purine metabolism; Alanine, aspartate and glutamate metabolism; Glycine, serine and threonine metabolism; Monobactam biosynthesis; Cysteine and methionine metabolism; Valine, leucine and isoleucine degradation; Valine, leucine and isoleucine biosynthesis; Lysine biosynthesis; Tryptophan metabolism; Phenylalanine, tyrosine and tryptophan biosynthesis; Cyanoamino acid metabolism; Starch and sucrose metabolism; Streptomycin biosynthesis; Polyketide sugar unit biosynthesis; Acarbose and validamycin biosynthesis; Glycerophospholipid metabolism; alpha-Linolenic acid metabolism; Glyoxylate and dicarboxylate metabolism; Butanoate metabolism; Riboflavin metabolism; Pantothenate and CoA biosynthesis; Porphyrin metabolism; Terpenoid backbone biosynthesis; Biosynthesis of various plant secondary metabolites
